Lysine biosynthesis in an organism or community that the file does not name
Subsystem of Seed224308_1_SEED_model: B. subtilis (wbryant/incognito), a genome-scale metabolic model of an organism or community that the file does not name. It holds 9 reactions and 9 genes.
The model file names no subsystems; reactions are grouped by the subsystem or pathway that their identifiers have in BiGG, VMH, KEGG or MetaCyc, so a group may be only a fragment of its pathway.

- L-2-Amino-6-oxopimelate -> H+ + H2O + tetrahydrodipicolinate in the cytosol. rxn03012 (EC 3.5.99.-), encoded by 0000000.0.peg.0.
- NADP + tetrahydrodipicolinate <-> Dihydrodipicolinate + H+ + NADPH in the cytosol. 2,3,4,5-Tetrahydrodipicolinate:NADP+ oxidoreductase (EC 1.3.1.26), encoded by Bsu2248.
- H2O + tetrahydrodipicolinate + Acetyl-CoA <-> L-2-Acetamido-6-oxopimelate + CoA in the cytosol. Acetyl-CoA L-2 3 4 5-tetrahydrodipicolinate-acetyltransferase (EC 2.3.1.89), encoded by Bsu1420.
- N-acetyl-LL-2,6-diaminopimelate + 2-Oxoglutarate <-> L-2-Acetamido-6-oxopimelate + L-Glutamate in the cytosol. Acetyl-L,L-diaminopimelate aminotransferase (EC 2.6.1.-), encoded by Bsu1402.
- H2O + N-acetyl-LL-2,6-diaminopimelate <-> LL-2,6-Diaminopimelate + Acetate in the cytosol. N6-Acetyl-LL-2,6-diaminoheptanedioate amidohydrolase (EC 3.5.1.47), encoded by Bsu1421.
- LL-2,6-Diaminopimelate <-> meso-2,6-Diaminopimelate in the cytosol. LL-2,6-Diaminoheptanedioate 2-epimerase (EC 5.1.1.7), encoded by Bsu3214.
- H+ + meso-2,6-Diaminopimelate -> CO2 + L-Lysine in the cytosol. meso-2,6-Diaminoheptanedioate carboxy-lyase (EC 4.1.1.20), encoded by Bsu2337.
- ATP + UDP-N-acetylmuramoyl-L-alanyl-D-glutamate + meso-2,6-Diaminopimelate -> H+ + Phosphate + UDP-N-acetylmuramoyl-L-alanyl-D-gamma-glutamyl-meso-2-6-diaminopimelate + ADP in the cytosol. UDP-N-acetylmuramoyl-L-alanyl-D-glutamate:meso-2,6- (EC 6.3.2.13), encoded by Bsu1520.
- ATP + UDP-N-acetylmuramoyl-L-alanyl-D-gamma-glutamyl-meso-2-6-diaminopimelate + Ala-Ala -> H+ + Phosphate + ADP + UDP-N-acetylmuramoyl-L-alanyl-D-glutamyl-6-carboxy-L-lysyl-D-alanyl- D-alanine in the cytosol. UDP-N-acetylmuramoyl-L-alanyl-D-glutamyl-meso-2,6- (EC 6.3.2.10), encoded by Bsu0457.